One subsystem of Path2Models BMID000000142800, a genome-scale metabolic model of Dehalobacter sp. CF: 9 reactions and 6 genes.
The model assigns no subsystems; reactions are grouped by the KEGG pathway of their KEGG reaction, so a group may be only a fragment of its pathway. Arrows are two-way because the pipeline did not curate directions.

reaction | equation | compartment | EC | gene rule | PMID
Biotinyl-5'-AMP:apo-[carboxylase] ligase (AMP-forming) | H(+) + AMP + Holo-[carboxylase] ⇌ biotinyl-5'-AMP + Apo-[carboxylase] | intracellular | 6.3.4.10, 6.3.4.11, 6.3.4.15, 6.3.4.9 | DCF50_p2714 | -
biotin:CoA ligase (AMP-forming) | H(+) + ATP + biotin ⇌ diphosphate(3-) + biotinyl-5'-AMP | intracellular | 6.2.1.11, 6.3.4.10, 6.3.4.11, 6.3.4.15, 6.3.4.9 | DCF50_p2714 | -
dethiobiotin:sulfur sulfurtransferase | 2 H(+) + dethiobiotin(1-) + 2 S-adenosyl-L-methionine + 2 e(-) + a sulfur acceptor ⇌ biotin + 2 5'-deoxyadenosine + 2 L-methionine zwitterion | intracellular | 2.8.1.6 | DCF50_p1786 | -
3-hydroxyglutaryl-[acp]-methyl-ester:NADP+ oxidoreductase | H(+) + NADPH + 3-Ketoglutaryl-[acp] methyl ester ⇌ NADP(+) + 3-Hydroxyglutaryl-[acp] methyl ester | intracellular | 1.1.1.100 | DCF50_p2721 | -
3-hydroxyglutaryl-[acp]-methyl-ester hydro-lyase | H2O + Enoylglutaryl-[acp] methyl ester ⇌ 3-Hydroxyglutaryl-[acp] methyl ester | intracellular | 4.2.1.59 | DCF50_p2718 | -
3-hydroxypimeloyl-[acp]-methyl-ester:NADP+ oxidoreductase | H(+) + NADPH + 3-Ketopimeloyl-[acp] methyl ester ⇌ NADP(+) + 3-Hydroxypimeloyl-[acp] methyl ester | intracellular | 1.1.1.100 | DCF50_p2721 | -
3-hydroxypimeloyl-[acp]-methyl-ester hydro-lyase | H2O + Enoylpimeloyl-[acp] methyl ester ⇌ 3-Hydroxypimeloyl-[acp] methyl ester | intracellular | 4.2.1.59 | DCF50_p2718 | -
glutaryl-[acp]-methyl-ester:malonyl-[acyl-carrier protein] C-acyltransferase (decarboxylating) | CO(2) + holo-[acyl-carrier protein] + 3-Ketopimeloyl-[acp] methyl ester ⇌ carboxyacetyl-[acyl-carrier protein] + Glutaryl-[acp] methyl ester | intracellular | 2.3.1.179, 2.3.1.41 | DCF50_p1292 or DCF50_p2720 | -
malonyl-[acyl-carrier protein]-methyl-ester:malonyl-[acyl-carrier protein] C-acyltransferase | CO(2) + holo-[acyl-carrier protein] + 3-Ketoglutaryl-[acp] methyl ester ⇌ carboxyacetyl-[acyl-carrier protein] + Malonyl-[acp] methyl ester | intracellular | 2.3.1.179, 2.3.1.41 | DCF50_p1292 or DCF50_p2720 | -

Genes: DCF50_p2714, DCF50_p1786, DCF50_p2721, DCF50_p2718, DCF50_p1292, DCF50_p2720

Subsystem: Biotin metabolism